One subsystem of output_orthofinder_from_CFT073 (PaulineGHG/aucomana), a genome-scale metabolic model of an organism or community that the file does not name: 3 reactions and 4 genes.

1. Glycerate kinase 2
   D-glycerate + ATP -> H+ + 2-phospho-D-glycerate + ADP  (cytosol)
   Genes: SF3161

2. Enolase
   2-phospho-D-glycerate <-> H2O + phosphoenolpyruvate  (cytosol)
   Genes: SF2794

3. Pyruvate kinase I
   H+ + phosphoenolpyruvate + ADP -> pyruvate + ATP  (cytosol)
   Genes: (SF1705) or (SF1864)

Genes: SF2794, SF3161, SF1705, SF1864

Subsystem: Entner-Doudoroff pathway II (non-phosphorylative)